AGORA2 Moraxella catarrhalis CO72, a genome-scale metabolic model of Moraxella catarrhalis CO72: subsystems with one or two reactions
Reactions are grouped by the subsystem they have in other AGORA2 strains.

Zeatin biosynthesis
- ATP + Dimethylallyl diphosphate + H+ <=> Isopentenyladenosine-5-triphosphate + Diphosphate in the cytoplasm. 2-Isopentenyl-diphosphate:ATP delta2-isopentenyltransferase, encoded by WP_036350848.1 or E9W_RS05235.
- ADP + Dimethylallyl diphosphate + H+ <=> Isopnetenyladenosine-5-diphosphate + Diphosphate in the cytoplasm. 2-Isopentenyl-diphosphate:ADP delta2-isopentenyltransferase, encoded by WP_036350848.1 or E9W_RS05235.

Xylene degradation
- 2-Methylbenzaldehyde + H2O + NADP+ <=> 2-Methylbenzoic acid + 2 H+ + NADPH in the cytoplasm. 2-Methylbenzaldehyde: NADP+ Oxidoreductase, encoded by WP_003656687.1.

Carbon fixation pathways in prokaryotes
- 3-hydroxypropanoyl-CoA(4-) <=> H2O + acryloyl-CoA(4-) in the cytoplasm. 3-Hydroxypropionyl-CoA hydro-lyase, encoded by E9W_RS09200 or E9W_RS00165 or WP_003666668.1.
- 3-hydroxypropanoyl-CoA(4-) + ADP + phosphate <=> 3-hydroxypropionate + ATP + CoA in the cytoplasm. 3-Hydroxypropionyl-CoA Synthatase, encoded by E9W_RS07160.

Plant polysaccharide degradation
- Apigenin 7-O-beta-D-glucoside + UDP-apiose <=> Apigenin 7-O-[beta-D-apiosyl-(1->2)-beta-D-glucoside] + H+ + UDP in the cytoplasm. UDP-apiose:apigenin 7-O-beta-D-glucoside 2-O-beta-D-apiofuranosyltransferase, encoded by E9W_RS08315.

Atrazine degradation
- Biuret + H2O <=> Allophanate + Ammonium in the cytoplasm. biuret amidohydrolase, encoded by WP_003657187.1 or E9W_RS07320.
- Biuret + H2O + H+ <=> CO2 + Ammonium + Urea in the cytoplasm. Biuret amidohydrolase, encoded by E9W_RS07320 or WP_003657187.1.

C5-branched dibasic acid metabolism
- (3S)-Citryl-CoA <=> Acetyl-CoA + H+ + Oxaloacetate in the cytoplasm. (3S)-citryl-CoA oxaloacetate-lyase (acetyl-CoA-forming), encoded by WP_003672407.1 or E9W_RS06040 or WP_003672405.1.

Drug metabolism
- 4 H+ [cytoplasm] + 0.5 O2 [cytoplasm] + Ubiquinol-8 [cytoplasm] => H2O [cytoplasm] + 4 H+ [periplasm] + Ubiquinone-8 [cytoplasm]. Cytochrome Cbb3 oxidase (Ubiquinol), periplasmatic, no gene assigned.
- 2 H+ [periplasm] + NADH [cytoplasm] + NADP+ [cytoplasm] => 2 H+ [cytoplasm] + NAD+ [cytoplasm] + NADPH [cytoplasm]. NAD(P) transhydrogenase, periplasmatic (EC 1.6.1.1), no gene assigned.

Steroid metabolism
- 25(S)-trihydroxycoprostanoyl-CoA + NAD+ <=> 3a,7a-Dihydroxy-5b-24-oxocholestanoyl-CoA + H+ + NADH in the cytoplasm. 3alpha,7alpha,24-trihydroxy-5beta-cholestanoyl-CoA oxidoreductase (NAD), encoded by E9W_RS00165.

Benzoate degradation
- 2-Carboxy-2,5-dihydro-5-oxofuran-2-acetate + H+ => 5-Oxo-4,5-dihydrofuran-2-acetate + CO2 in the cytoplasm. 4-carboxymuconolactone decarboxylase (EC 4.1.1.44), encoded by E9W_RS07975 or E9W_RS04070 or WP_003658320.1.

Diphthamide synthesis
- ATP + Ammonium + Peptide diphthine <=> ADP + H+ + Peptide diphthamide + phosphate in the cytoplasm. Diphthine:ammonia ligase (ADP-forming), encoded by WP_003657816.1.

Squalene and cholesterol synthesis
- (R)-5-Diphosphomevalonate + ATP => ADP + CO2 + Isopentenyl diphosphate + phosphate in the cytoplasm. Diphosphomevalonate Decarboxylase, Cytosol, encoded by hemE.
- Farnesyl diphosphate <=> alpha-Farnesene + Diphosphate in the cytoplasm. (2E,6E)-farnesyl-diphosphate diphosphate-lyase(alpha-farnesene-forming), encoded by aroC or E9W_RS03175.

tRNA Charging
- L-Glutamyl-tRNA(Glu) + H+ + NADPH => L-Glutamate 1-semialdehyde + NADP+ + tRNA (Glu) in the cytoplasm. glutamyl-tRNA reductase (EC 1.2.1.70), encoded by E9W_RS05925 or hemA.
- ATP + L-glutamate + tRNA (Glu) => AMP + L-Glutamyl-tRNA(Glu) + Diphosphate in the cytoplasm. Glutamyl-tRNA synthetase (EC 6.1.1.17), encoded by E9W_RS07635.

Geraniol degradation
- H2O + NAD+ + trans-Citral <=> Geranic acid + 2 H+ + NADH in the cytoplasm. geranial:NAD+ oxidoreductase, encoded by E9W_RS08085 or asd.
- 3-Hydroxy-5-methylhex-4-enoyl-CoA + NAD+ <=> 5-Methyl-3-oxo-4-hexenoyl-CoA + H+ + NADH in the cytoplasm. 3-hydroxy-5-methylhex-4-enoyl-CoA:NAD+ oxidoreductase, encoded by E9W_RS00165.

Naphthalene degradation
- Pyruvate + Salicylaldehyde <=> H2O + trans-O-Hydroxybenzylidenepyruvate in the cytoplasm. (3E)-4-(2-hydroxyphenyl)-2-oxobut-3-enoate hydro-lyase, encoded by E9W_RS01845.
- 2-Methylnaphthalene + Fumarate => Naphthyl-2-methyl-succinic acid in the cytoplasm. Spore photoproduct lyase (EC 4.1.99.-), encoded by WP_003672275.1.

Biosynthesis of siderophore group nonribosomal peptides
- H2O + Isochorismate => 2,3-Dihydro-2,3-dihydroxybenzoate + Pyruvate in the cytoplasm. isochorismatase (EC 3.3.2.1), encoded by WP_003659307.1.

Ascorbate and aldarate metabolism
- L-gulono-1,4-lactone + H2O <=> L-gulonate + H+ in the cytoplasm. L-Gulono-1,4-lactone lactonohydrolase, encoded by WP_003657021.1.

Histone phosphorylation
- Protein serine <=> [Protein]-D-serine in the cytoplasm. [Protein]-L-serine epimerase, encoded by WP_004463223.1 or E9W_RS05910.
- ATP + Protein histidine => ADP + H+ + Protein N-pros-phosphohistidine in the cytoplasm. ATP:protein-L-histidine N(pi)-phosphotransferase, encoded by E9W_RS07140 or WP_003672567.1.

Nicotine degradation
- Methylitaconate <=> 2,3-Dimethylmaleate in the cytoplasm. Methylitaconate delta2-delta3-isomerase, encoded by DQN50_RS02325.

Limonene and pinene degradation
- cis-2-Methyl-5-isopropylhexa-2,5-dienal + H2O + NAD+ <=> cis-2-Methyl-5-isopropylhexa-2,5-dienoic acid + 2 H+ + NADH in the cytoplasm. cis-2-Methyl-5-isopropylhexa-2,5-dienal dehydrogenase, encoded by asd or E9W_RS08085.
- H2O + NAD+ + trans-2-Methyl-5-isopropylhexa-2,5-dienal <=> 2 H+ + NADH + trans-2-Methyl-5-isopropylhexa-2,5-dienoic acid in the cytoplasm. trans-2-Methyl-5-isopropylhexa-2,5-dienal dehydrogenase, encoded by E9W_RS08085 or asd.

Nitrogen metabolism
- H2O + Nitric oxide + Oxidized azurin <=> 2 H+ + Nitrite + Reduced azurin in the cytoplasm. Reduced azurin oxygen oxidoreductase, encoded by E9W_RS00390.

Primary amine metabolism
- p-Hydroxyphenylethanolamine <=> (4-hydroxyphenyl)acetaldehyde + Ammonium in the cytoplasm. Octopamine hydro-lyase (deaminating), encoded by DQN50_RS03165.

D-Arginine and D-ornithine metabolism
- Ornithine <=> D-ornithinium(1+) in the cytoplasm. Ornithine racemase, encoded by E9W_RS00165.

Cyanoamino acid metabolism
- (Z)-Phenylacetaldehyde oxime <=> Benzyl cyanide + H2O in the cytoplasm. (Z)-phenylacetaldehyde-oxime hydro-lyase, encoded by E9W_RS02395 or WP_004462985.1.

Oxidative phosphorylation
- H2O + Diphosphate => H+ + 2 phosphate in the cytoplasm. Inorganic Diphosphatase (EC 3.6.1.1), encoded by E9W_RS03170 or DQN50_RS05520.

Bile acid synthesis
- choloyl-CoA(4-) + H2O => Cholate + CoA + H+ in the cytoplasm. Palmitoyl Coenzyme A Hydrolase, encoded by E9W_RS07160.

Isoquinoline alkaloid biosynthesis
- 1,2-Dehydroreticulinium + NADPH <=> NADP+ + (R)-Reticuline in the cytoplasm. (R)-reticuline:NADP+ oxidoreductase, encoded by DQN50_RS06975.
- S-Adenosyl-L-methionine + Phospholipid olefinic fatty acid <=> S-Adenosyl-L-homocysteine + H+ + Phospholipid methylene fatty acid in the cytoplasm. S-Adenosyl-L-methionine:unsaturated-phospholipid methyltransferase, encoded by E9W_RS04590.

Starch and sucrose metabolism
- 2 Sucrose <=> 1F-beta-D-Fructosylsucrose + D-glucose in the cytoplasm. Sucrose:sucrose 1F-beta-D-fructosyltransferase, encoded by E9W_RS03160 or WP_003662569.1.

Selenoamino acid metabolism
- H2O + Se-Adenosylselenohomocysteine => Adenosine + Selenohomocysteine in the cytoplasm. Se-Adenosylselenohomocysteine Hydrolase (EC 3.3.1.1), encoded by WP_003659307.1.
- Selenophosphate + L-Seryl-tRNA(Sec) => H+ + phosphate + L-Selenocysteinyl-tRNA(Sec) in the cytoplasm. selenocysteine synthase (EC 2.9.1.1), encoded by WP_003669115.1.

Unassigned
- Isocitrate + NADP+ <=> oxalatosuccinate(3-) + H+ + NADPH in the cytoplasm. Isocitrate:NADP+ Oxidoreductase (Decarboxylating) Ec:1.1.1.42, encoded by E9W_RS00655.
- oxalatosuccinate(3-) + H+ => 2-Oxoglutarate + CO2 in the cytoplasm. Oxalosuccinate:NADP+ Oxidoreductase (Decarboxylating) Ec:1.1.1.42, encoded by E9W_RS00655.

Taurine and hypotaurine metabolism
- H2O + Hypotaurine + NAD+ <=> H+ + NADH + Taurine in the cytoplasm. Hypotaurine:NAD+ Oxidoreductase, encoded by gorA.